A KEGG organism pathway
Organism: Leptotrichia sp. oral taxon 847 (Prokaryotes > Bacteria > Fusobacteriota > Leptotrichia)
Projected from a reference pathway through KEGG orthologs, so not all of it need apply to this organism.
Only part of this genome's gene assignments is listed here.

[Reactions]
- UDP-alpha-D-galactose <=> UDP-glucose. UDP-glucose <=> UDP-alpha-D-galactose (R00291, EC 5.1.3.2). Catalysed by UDP-glucose 4-epimerase: AXF11_06325.
- D-Tagatose 6-phosphate <=> D-Tagatose 1,6-bisphosphate. D-Tagatose 6-phosphate + ATP <=> D-Tagatose 1,6-bisphosphate + ADP (R03236, EC 2.7.1.11, 2.7.1.144). Catalysed by 6-phosphofructokinase 1: AXF11_00750; tagatose 6-phosphate kinase: AXF11_06460.
- D-Tagatose 1,6-bisphosphate <=> Glycerone phosphate + D-Glyceraldehyde 3-phosphate (R01069, EC 4.1.2.40). Catalysed by tagatose 1,6-diphosphate aldolase: AXF11_06465.
- D-Tagatose 6-phosphate <=> D-Tagatose 1,6-bisphosphate. CTP + D-Tagatose 6-phosphate <=> CDP + D-Tagatose 1,6-bisphosphate (R03237, EC 2.7.1.11). Catalysed by 6-phosphofructokinase 1: AXF11_00750.
- D-Tagatose 6-phosphate <=> D-Tagatose 1,6-bisphosphate. UTP + D-Tagatose 6-phosphate <=> UDP + D-Tagatose 1,6-bisphosphate (R03238, EC 2.7.1.11). Catalysed by 6-phosphofructokinase 1: AXF11_00750.
- D-Tagatose 6-phosphate <=> D-Tagatose 1,6-bisphosphate. ITP + D-Tagatose 6-phosphate <=> IDP + D-Tagatose 1,6-bisphosphate (R03239, EC 2.7.1.11). Catalysed by 6-phosphofructokinase 1: AXF11_00750.
- alpha-D-Glucose <=> alpha-D-Glucose 6-phosphate. ATP + alpha-D-Glucose <=> ADP + alpha-D-Glucose 6-phosphate (R01786, EC 2.7.1.2). Catalysed by glucokinase: AXF11_09445.
- Lactose => Lactose 6'-phosphate. Protein N(pi)-phospho-L-histidine + Lactose <=> Protein histidine + Lactose 6'-phosphate (R04393, EC 2.7.1.207). Catalysed by lactose PTS system EIIA component: AXF11_06470; lactose PTS system EIICB component: AXF11_06475.
- Lactose 6'-phosphate => D-Galactose 6-phosphate. Lactose 6'-phosphate + H2O <=> beta-D-Glucose + D-Galactose 6-phosphate (R03256, EC 3.2.1.85). Catalysed by 6-phospho-beta-galactosidase: AXF11_06480.
- D-Galactose 6-phosphate <=> D-Tagatose 6-phosphate (R03240, EC 5.3.1.26). Catalysed by galactose-6-phosphate isomerase: AXF11_06450, AXF11_06455.
- Sucrose => D-Glucose + D-Fructose. Sucrose + H2O <=> D-Fructose + D-Glucose (R00801, EC 3.2.1.26). Catalysed by beta-fructofuranosidase: AXF11_08435.
- Raffinose => Melibiose. Raffinose + H2O <=> Melibiose + D-Fructose (R02410, EC 3.2.1.26). Catalysed by beta-fructofuranosidase: AXF11_08435.
- Stachyose => D-Gal alpha 1->6D-Gal alpha 1->6D-Glucose. Stachyose + H2O <=> D-Gal alpha 1->6D-Gal alpha 1->6D-Glucose + D-Fructose (R03635, EC 3.2.1.26). Catalysed by beta-fructofuranosidase: AXF11_08435.
- D-Glucose 1-phosphate <=> UDP-glucose. UTP + D-Glucose 1-phosphate <=> Diphosphate + UDP-glucose (R00289, EC 2.7.7.9). Catalysed by UTP--glucose-1-phosphate uridylyltransferase: AXF11_00065.
- D-Glucose 1-phosphate <=> alpha-D-Glucose 6-phosphate (R00959, EC 5.4.2.2). Catalysed by phosphoglucomutase: AXF11_06965.

This pathway is Galactose metabolism - Leptotrichia sp. oral taxon 847.
KEGG pathway lot00052
Class: Metabolism > Carbohydrate metabolism
